A KEGG organism pathway
Organism: Dictyoglomus thermophilum (Prokaryotes > Bacteria > Dictyoglomota > Dictyoglomus) (part 2 of 5)
Genes are placed on KEGG's reference pathway by orthology. The organism may not use every step.

[Reaction sequence 14 (genes listed for only part of it)]
(1) Acetyl-CoA <=> Malonyl-CoA. ATP + Acetyl-CoA + HCO3- <=> ADP + Orthophosphate + Malonyl-CoA (R00742, EC 6.4.1.2). Catalysed by acetyl-CoA carboxylase, biotin carboxylase subunit: accC (DICTH_0897); acetyl-CoA carboxylase carboxyl transferase subunit alpha: accA (DICTH_1281); acetyl-CoA carboxylase carboxyl transferase subunit beta: accD (DICTH_1282); acetyl-CoA carboxylase biotin carboxyl carrier protein: accB (DICTH_0896).
(2) Malonyl-CoA <=> Malonyl-[acyl-carrier protein]. Malonyl-CoA + Acyl-carrier protein <=> CoA + Malonyl-[acyl-carrier protein] (R01626, EC 2.3.1.39). Catalysed by [acyl-carrier-protein] S-malonyltransferase: fabD (DICTH_0793).
(3) From the substrate of step 1: Acetyl-CoA <=> Acetyl-[acyl-carrier protein]. Reaction R01624. No gene is listed for this step.
(4) Acetyl-[acyl-carrier protein] + Malonyl-[acyl-carrier protein] <=> Acetoacetyl-[acp]. Reaction R04355 (DICTH_0796), as in step 1 of reaction sequence 1.
Alternative to steps 3-4: Acetyl-CoA + Malonyl-[acyl-carrier protein] <=> Acetoacetyl-[acp]. Acetyl-CoA + Malonyl-[acyl-carrier protein] <=> Acetoacetyl-[acp] + CoA + CO2 (R10707, EC 2.3.1.180). Catalysed by 3-oxoacyl-[acyl-carrier-protein] synthase III: DICTH_0792.

[Reaction sequence 15]
(1) D-Glucose 1-phosphate <=> dTDP-glucose. dTTP + D-Glucose 1-phosphate <=> Diphosphate + dTDP-glucose (R02328, EC 2.7.7.24). Catalysed by glucose-1-phosphate thymidylyltransferase: DICTH_0148.
(2) dTDP-glucose <=> dTDP-4-oxo-6-deoxy-D-glucose. dTDP-glucose <=> dTDP-4-oxo-6-deoxy-D-glucose + H2O (R06513, EC 4.2.1.46). Catalysed by dTDP-glucose 4,6-dehydratase: rfbB (DICTH_0151).
(3) dTDP-4-oxo-6-deoxy-D-glucose <=> dTDP-4-dehydro-beta-L-rhamnose (R06514, EC 5.1.3.13). Catalysed by dTDP-4-dehydrorhamnose 3,5-epimerase: rfbC (DICTH_0149).
(4) dTDP-4-dehydro-beta-L-rhamnose <=> dTDP-L-rhamnose. dTDP-L-rhamnose + NADP+ <=> dTDP-4-dehydro-beta-L-rhamnose + NADPH + H+ (R02777, EC 1.1.1.133). Catalysed by dTDP-4-dehydrorhamnose reductase: rfbD_1 (DICTH_0150), rfbD_2 (DICTH_0328).

[Reaction sequence 16]
(1) L-Glutamate <=> L-Glutamyl 5-phosphate. ATP + L-Glutamate <=> ADP + L-Glutamyl 5-phosphate (R00239, EC 2.7.2.11). Catalysed by glutamate 5-kinase: proB (DICTH_0676).
(2) L-Glutamyl 5-phosphate <=> L-Glutamate 5-semialdehyde. L-Glutamate 5-semialdehyde + Orthophosphate + NADP+ <=> L-Glutamyl 5-phosphate + NADPH + H+ (R03313, EC 1.2.1.41). Catalysed by glutamate-5-semialdehyde dehydrogenase: proA (DICTH_1187).
(3) L-Glutamate 5-semialdehyde <=> (S)-1-Pyrroline-5-carboxylate. L-Glutamate 5-semialdehyde <=> (S)-1-Pyrroline-5-carboxylate + H2O (R03314). Non-enzymatic.
(4) (S)-1-Pyrroline-5-carboxylate <=> L-Proline. L-Proline + NADP+ <=> (S)-1-Pyrroline-5-carboxylate + NADPH + H+ (R01251, EC 1.5.1.2). Catalysed by pyrroline-5-carboxylate reductase: proC (DICTH_1188).

[Reaction sequence 17]
(1) alpha-D-Glucose <=> alpha-D-Glucose 6-phosphate. Reaction R01786 (DICTH_0734, DICTH_0988), as in step 1 of reaction sequence 4.
(2) alpha-D-Glucose 6-phosphate <=> D-Glucose 1-phosphate. D-Glucose 1-phosphate <=> alpha-D-Glucose 6-phosphate (R00959, EC 5.4.2.2). Catalysed by phosphomannomutase / phosphoglucomutase: DICTH_1769.
(3) D-Glucose 1-phosphate <=> UDP-glucose. UTP + D-Glucose 1-phosphate <=> Diphosphate + UDP-glucose (R00289, EC 2.7.7.9). Catalysed by UTP--glucose-1-phosphate uridylyltransferase: galU (DICTH_1516).

[Reaction sequence 18 (genes listed for only part of it)]
(1) Pyruvate + Thiamin diphosphate => 2-(alpha-Hydroxyethyl)thiamine diphosphate. Pyruvate + Thiamin diphosphate <=> 2-(alpha-Hydroxyethyl)thiamine diphosphate + CO2 (R00014, EC 2.2.1.6). Catalysed by acetolactate synthase I/II/III large subunit: ilvB; acetolactate synthase I/III small subunit: ilvN.
(2) 2-(alpha-Hydroxyethyl)thiamine diphosphate + Enzyme N6-(lipoyl)lysine => [Dihydrolipoyllysine-residue acetyltransferase] S-acetyldihydrolipoyllysine + Thiamin diphosphate. Reaction R03270. No gene is listed for this step.
(3) [Dihydrolipoyllysine-residue acetyltransferase] S-acetyldihydrolipoyllysine => Acetyl-CoA + Enzyme N6-(dihydrolipoyl)lysine. Acetyl-CoA + Enzyme N6-(dihydrolipoyl)lysine <=> CoA + [Dihydrolipoyllysine-residue acetyltransferase] S-acetyldihydrolipoyllysine (R02569, EC 2.3.1.12). Catalysed by pyruvate dehydrogenase E2 component (dihydrolipoyllysine-residue acetyltransferase): DICTH_0303.
Alternative to steps 1-3: Pyruvate <=> Acetyl-CoA. Pyruvate + CoA + NAD+ <=> Acetyl-CoA + CO2 + NADH + H+ (R00209, EC 1.2.1.104). Catalysed by dihydrolipoyl dehydrogenase: lpdA; pyruvate dehydrogenase E2 component (dihydrolipoyllysine-residue acetyltransferase): DICTH_0303. Alternatively: 2 Reduced ferredoxin + Acetyl-CoA + CO2 + 2 H+ <=> 2 Oxidized ferredoxin + Pyruvate + CoA (R01196, EC 1.2.7.1, 1.2.7.11). Catalysed by pyruvate ferredoxin oxidoreductase alpha subunit: DICTH_1985; pyruvate ferredoxin oxidoreductase beta subunit: DICTH_1986; pyruvate ferredoxin oxidoreductase delta subunit: DICTH_1984; pyruvate ferredoxin oxidoreductase gamma subunit: DICTH_1983; 2-oxoglutarate/2-oxoacid ferredoxin oxidoreductase subunit alpha: DICTH_1571; 2-oxoglutarate/2-oxoacid ferredoxin oxidoreductase subunit beta: DICTH_1570.
(4) Enzyme N6-(dihydrolipoyl)lysine <=> Enzyme N6-(lipoyl)lysine. Enzyme N6-(dihydrolipoyl)lysine + NAD+ <=> Enzyme N6-(lipoyl)lysine + NADH + H+ (R07618, EC 1.8.1.4). Catalysed by dihydrolipoyl dehydrogenase: lpdA.

[Reaction sequence 19]
(1) Carbamoyl phosphate + L-Ornithine <=> L-Citrulline. Carbamoyl phosphate + L-Ornithine <=> Orthophosphate + L-Citrulline (R01398, EC 2.1.3.3). Catalysed by ornithine carbamoyltransferase: argF (DICTH_1680).
(2) L-Citrulline + L-Aspartate <=> N-(L-Arginino)succinate. ATP + L-Citrulline + L-Aspartate <=> AMP + Diphosphate + N-(L-Arginino)succinate (R01954, EC 6.3.4.5). Catalysed by argininosuccinate synthase: argG (DICTH_1677).
(3) N-(L-Arginino)succinate <=> L-Arginine + Fumarate. N-(L-Arginino)succinate <=> Fumarate + L-Arginine (R01086, EC 4.3.2.1). Catalysed by argininosuccinate lyase: argH (DICTH_1670).

[Reaction sequence 20]
(1) D-Fructose 6-phosphate <=> D-Mannose 6-phosphate. D-Mannose 6-phosphate <=> D-Fructose 6-phosphate (R00772, EC 5.3.1.8). Catalysed by glucose/mannose-6-phosphate isomerase: DICTH_1167; mannose-1-phosphate guanylyltransferase / mannose-6-phosphate isomerase: DICTH_1758.
(2) D-Mannose 6-phosphate <=> D-Mannose 1-phosphate (R01818, EC 5.4.2.8). Catalysed by phosphomannomutase / phosphoglucomutase: DICTH_1769; mannose-1-phosphate guanylyltransferase / phosphomannomutase: DICTH_1322.
(3) D-Mannose 1-phosphate <=> GDP-mannose. GTP + D-Mannose 1-phosphate <=> Diphosphate + GDP-mannose (R00885, EC 2.7.7.13). Catalysed by mannose-1-phosphate guanylyltransferase / mannose-6-phosphate isomerase: DICTH_1758; mannose-1-phosphate guanylyltransferase / phosphomannomutase: DICTH_1322.

[Reaction sequence 21]
(1) L-Serine <=> O-Acetyl-L-serine. L-Serine + Acetyl-CoA <=> O-Acetyl-L-serine + CoA (R00586, EC 2.3.1.30). Catalysed by serine O-acetyltransferase: cysE (DICTH_1155).
(2) O-Acetyl-L-serine + Hydrogen sulfide <=> L-Cysteine. O-Acetyl-L-serine + Hydrogen sulfide <=> L-Cysteine + Acetate (R00897, EC 2.5.1.47). Catalysed by cysteine synthase: cysK (DICTH_1733).

[Reaction sequence 22]
(1) alpha-D-Galactose <=> alpha-D-Galactose 1-phosphate. ATP + alpha-D-Galactose <=> ADP + alpha-D-Galactose 1-phosphate (R01092, EC 2.7.1.6). Catalysed by galactokinase: galK (DICTH_1067).
(2) alpha-D-Galactose 1-phosphate <=> UDP-alpha-D-galactose. UDP-glucose + alpha-D-Galactose 1-phosphate <=> D-Glucose 1-phosphate + UDP-alpha-D-galactose (R00955, EC 2.7.7.12). Catalysed by UDPglucose--hexose-1-phosphate uridylyltransferase: galT (DICTH_1069).

[Reaction sequence 23 (genes listed for only part of it)]
(1) 5-Phospho-alpha-D-ribose 1-diphosphate + L-Glutamine <=> 5-Phosphoribosylamine. 5-Phosphoribosylamine + Diphosphate + L-Glutamate <=> L-Glutamine + 5-Phospho-alpha-D-ribose 1-diphosphate + H2O (R01072, EC 2.4.2.14). Catalysed by amidophosphoribosyltransferase: purF (DICTH_1313).
(2) 5-Phosphoribosylamine <=> 5'-Phosphoribosylglycinamide. ATP + 5-Phosphoribosylamine + Glycine <=> ADP + Orthophosphate + 5'-Phosphoribosylglycinamide (R04144, EC 6.3.4.13). Catalysed by phosphoribosylamine---glycine ligase: purD (DICTH_1310).
(3) 5'-Phosphoribosylglycinamide <=> 5'-Phosphoribosyl-N-formylglycinamide. 10-Formyltetrahydrofolate + 5'-Phosphoribosylglycinamide <=> Tetrahydrofolate + 5'-Phosphoribosyl-N-formylglycinamide (R04325, EC 2.1.2.2). Catalysed by phosphoribosylglycinamide formyltransferase 1: purN (DICTH_1311).
(4) 5'-Phosphoribosyl-N-formylglycinamide <=> 2-(Formamido)-N1-(5'-phosphoribosyl)acetamidine. ATP + 5'-Phosphoribosyl-N-formylglycinamide + L-Glutamine + H2O <=> ADP + Orthophosphate + 2-(Formamido)-N1-(5'-phosphoribosyl)acetamidine + L-Glutamate (R04463, EC 6.3.5.3). Catalysed by phosphoribosylformylglycinamidine synthase subunit PurS: purS (DICTH_1316); phosphoribosylformylglycinamidine synthase subunit PurQ / glutaminase: purQ (DICTH_1315); phosphoribosylformylglycinamidine synthase subunit PurL: purL (DICTH_1314).
(5) 2-(Formamido)-N1-(5'-phosphoribosyl)acetamidine <=> Aminoimidazole ribotide. ATP + 2-(Formamido)-N1-(5'-phosphoribosyl)acetamidine <=> ADP + Orthophosphate + Aminoimidazole ribotide (R04208, EC 6.3.3.1). Catalysed by phosphoribosylformylglycinamidine cyclo-ligase: DICTH_0334, DICTH_0335, DICTH_0336, purM (DICTH_1312).
(6) Aminoimidazole ribotide <=> 5-Carboxyamino-1-(5-phospho-D-ribosyl)imidazole. Reaction R07404. No gene is listed for this step.
(7) 5-Carboxyamino-1-(5-phospho-D-ribosyl)imidazole <=> 1-(5-Phospho-D-ribosyl)-5-amino-4-imidazolecarboxylate (R07405, EC 5.4.99.18). Catalysed by 5-(carboxyamino)imidazole ribonucleotide mutase: purE_1 (DICTH_0001), purE_2 (DICTH_0340).
(8) 1-(5-Phospho-D-ribosyl)-5-amino-4-imidazolecarboxylate <=> 1-(5'-Phosphoribosyl)-5-amino-4-(N-succinocarboxamide)-imidazole. ATP + 1-(5-Phospho-D-ribosyl)-5-amino-4-imidazolecarboxylate + L-Aspartate <=> ADP + Orthophosphate + 1-(5'-Phosphoribosyl)-5-amino-4-(N-succinocarboxamide)-imidazole (R04591, EC 6.3.2.6). Catalysed by phosphoribosylaminoimidazole-succinocarboxamide synthase: purC (DICTH_0002).
(9) 1-(5'-Phosphoribosyl)-5-amino-4-(N-succinocarboxamide)-imidazole <=> 1-(5'-Phosphoribosyl)-5-amino-4-imidazolecarboxamide. 1-(5'-Phosphoribosyl)-5-amino-4-(N-succinocarboxamide)-imidazole <=> Fumarate + 1-(5'-Phosphoribosyl)-5-amino-4-imidazolecarboxamide (R04559, EC 4.3.2.2). Catalysed by adenylosuccinate lyase: purB (DICTH_1317).
(10) 1-(5'-Phosphoribosyl)-5-amino-4-imidazolecarboxamide <=> 1-(5'-Phosphoribosyl)-5-formamido-4-imidazolecarboxamide. 10-Formyltetrahydrofolate + 1-(5'-Phosphoribosyl)-5-amino-4-imidazolecarboxamide <=> Tetrahydrofolate + 1-(5'-Phosphoribosyl)-5-formamido-4-imidazolecarboxamide (R04560, EC 2.1.2.3). Catalysed by phosphoribosylaminoimidazolecarboxamide formyltransferase / IMP cyclohydrolase: purH (DICTH_0690).
(11) 1-(5'-Phosphoribosyl)-5-formamido-4-imidazolecarboxamide <=> IMP. IMP + H2O <=> 1-(5'-Phosphoribosyl)-5-formamido-4-imidazolecarboxamide (R01127, EC 3.5.4.10). Catalysed by phosphoribosylaminoimidazolecarboxamide formyltransferase / IMP cyclohydrolase: purH.

[Reaction sequence 24 (genes listed for only part of it)]
(1) beta-D-Glucose 6-phosphate <=> D-Glucono-1,5-lactone 6-phosphate. beta-D-Glucose 6-phosphate + NADP+ <=> D-Glucono-1,5-lactone 6-phosphate + NADPH + H+ (R02736, EC 1.1.1.363, 1.1.1.49). Catalysed by glucose-6-phosphate 1-dehydrogenase: zwf (DICTH_1756). Alternatively: beta-D-Glucose 6-phosphate + NAD+ <=> D-Glucono-1,5-lactone 6-phosphate + NADH + H+ (R10907, EC 1.1.1.363). Catalysed by glucose-6-phosphate 1-dehydrogenase: zwf.
(2) D-Glucono-1,5-lactone 6-phosphate <=> 6-Phospho-D-gluconate. Reaction R02035. No gene is listed for this step.
(3) 6-Phospho-D-gluconate <=> D-Ribulose 5-phosphate. 6-Phospho-D-gluconate + NADP+ <=> D-Ribulose 5-phosphate + CO2 + NADPH + H+ (R01528, EC 1.1.1.44). Catalysed by 6-phosphogluconate dehydrogenase: gnd (DICTH_1926). Alternatively: 6-Phospho-D-gluconate + NAD+ <=> D-Ribulose 5-phosphate + CO2 + NADH + H+ (R10221, EC 1.1.1.343). Catalysed by 6-phosphogluconate dehydrogenase: gnd.
(4) D-Ribulose 5-phosphate <=> D-Xylulose 5-phosphate (R01529, EC 5.1.3.1). Catalysed by ribulose-phosphate 3-epimerase: rpe (DICTH_1329).
(5) From the product of step 3: D-Ribulose 5-phosphate <=> D-Ribose 5-phosphate. D-Ribose 5-phosphate <=> D-Ribulose 5-phosphate (R01056, EC 5.3.1.6). Catalysed by ribose 5-phosphate isomerase B: rpiB (DICTH_0651).
(6) D-Ribose 5-phosphate + D-Xylulose 5-phosphate <=> Sedoheptulose 7-phosphate + D-Glyceraldehyde 3-phosphate. Sedoheptulose 7-phosphate + D-Glyceraldehyde 3-phosphate <=> D-Ribose 5-phosphate + D-Xylulose 5-phosphate (R01641, EC 2.2.1.1). Catalysed by transketolase: DICTH_1910.
(7) Sedoheptulose 7-phosphate + D-Glyceraldehyde 3-phosphate <=> D-Erythrose 4-phosphate + D-Fructose 6-phosphate. Reaction R08575. No gene is listed for this step.
(8) D-Erythrose 4-phosphate + D-Xylulose 5-phosphate <=> D-Fructose 6-phosphate + D-Glyceraldehyde 3-phosphate. D-Fructose 6-phosphate + D-Glyceraldehyde 3-phosphate <=> D-Erythrose 4-phosphate + D-Xylulose 5-phosphate (R01067, EC 2.2.1.1). Catalysed by transketolase: DICTH_1910.
(9) D-Fructose 6-phosphate <=> alpha-D-Glucose 6-phosphate. Reaction R13199 (DICTH_1167), as in step 2 of reaction sequence 4.
(10) alpha-D-Glucose 6-phosphate <=> beta-D-Glucose 6-phosphate (R02739, EC 5.3.1.9). Catalysed by glucose/mannose-6-phosphate isomerase: DICTH_1167.

[Reaction sequence 25 (genes listed for only part of it)]
(1) GTP <=> Formamidopyrimidine nucleoside triphosphate. GTP + H2O <=> Formamidopyrimidine nucleoside triphosphate (R00428, EC 3.5.4.16). Catalysed by GTP cyclohydrolase IB: DICTH_0460.
(2) Formamidopyrimidine nucleoside triphosphate <=> 2,5-Diaminopyrimidine nucleoside triphosphate. Formamidopyrimidine nucleoside triphosphate + H2O <=> 2,5-Diaminopyrimidine nucleoside triphosphate + Formate (R05046, EC 3.5.4.16). Catalysed by GTP cyclohydrolase IB: DICTH_0460.
(3) 2,5-Diaminopyrimidine nucleoside triphosphate <=> 2,5-Diamino-6-(5'-triphosphoryl-3',4'-trihydroxy-2'-oxopentyl)-amino-4-oxopyrimidine (R05048, EC 3.5.4.16). Catalysed by GTP cyclohydrolase IB: DICTH_0460.
(4) 2,5-Diamino-6-(5'-triphosphoryl-3',4'-trihydroxy-2'-oxopentyl)-amino-4-oxopyrimidine <=> 7,8-Dihydroneopterin 3'-triphosphate. 7,8-Dihydroneopterin 3'-triphosphate + H2O <=> 2,5-Diamino-6-(5'-triphosphoryl-3',4'-trihydroxy-2'-oxopentyl)-amino-4-oxopyrimidine (R04639, EC 3.5.4.16). Catalysed by GTP cyclohydrolase IB: DICTH_0460.
(5) 7,8-Dihydroneopterin 3'-triphosphate <=> Dihydroneopterin phosphate. Reaction R04638. No gene is listed for this step.
(6) Dihydroneopterin phosphate <=> 7,8-Dihydroneopterin. Reaction R04621. No gene is listed for this step.
Alternative to steps 5-6: 7,8-Dihydroneopterin 3'-triphosphate <=> 7,8-Dihydroneopterin. 7,8-Dihydroneopterin 3'-triphosphate + 3 H2O <=> 7,8-Dihydroneopterin + 3 Orthophosphate (R04620, EC 3.1.3.1). Catalysed by alkaline phosphatase: DICTH_0398.
(7) 7,8-Dihydroneopterin <=> 6-(Hydroxymethyl)-7,8-dihydropterin. Reaction R03504. No gene is listed for this step.
(8) 6-(Hydroxymethyl)-7,8-dihydropterin <=> 6-Hydroxymethyl-7,8-dihydropterin diphosphate. ATP + 6-(Hydroxymethyl)-7,8-dihydropterin <=> AMP + 6-Hydroxymethyl-7,8-dihydropterin diphosphate (R03503, EC 2.7.6.3). Catalysed by 2-amino-4-hydroxy-6-hydroxymethyldihydropteridine diphosphokinase: folK (DICTH_0462).
(9) From the product of step 7: 6-(Hydroxymethyl)-7,8-dihydropterin <=> Dihydropteroate. 6-(Hydroxymethyl)-7,8-dihydropterin + 4-Aminobenzoate <=> Dihydropteroate + H2O (R03066, EC 2.5.1.15). Catalysed by dihydropteroate synthase: DICTH_0461.
(10) From the product of step 8: 6-Hydroxymethyl-7,8-dihydropterin diphosphate <=> Dihydropteroate. 6-Hydroxymethyl-7,8-dihydropterin diphosphate + 4-Aminobenzoate <=> Diphosphate + Dihydropteroate (R03067, EC 2.5.1.15). Catalysed by dihydropteroate synthase: DICTH_0461.
(11) Dihydropteroate <=> Dihydrofolate. ATP + Dihydropteroate + L-Glutamate <=> ADP + Orthophosphate + Dihydrofolate (R02237, EC 6.3.2.12, 6.3.2.17). Catalysed by dihydrofolate synthase / folylpolyglutamate synthase: DICTH_0596.
(12) Dihydrofolate <=> Tetrahydrofolate. Reaction R00936 or R00939. No gene is listed for this step.

[Reaction sequence 26 (genes listed for only part of it)]
(1) D-Glyceraldehyde 3-phosphate + Pyruvate <=> 1-Deoxy-D-xylulose 5-phosphate. Pyruvate + D-Glyceraldehyde 3-phosphate <=> 1-Deoxy-D-xylulose 5-phosphate + CO2 (R05636, EC 2.2.1.7). Catalysed by 1-deoxy-D-xylulose-5-phosphate synthase: dxs (DICTH_0902).
(2) 1-Deoxy-D-xylulose 5-phosphate <=> 2-C-Methyl-D-erythritol 4-phosphate. 2-C-Methyl-D-erythritol 4-phosphate + NADP+ <=> 1-Deoxy-D-xylulose 5-phosphate + NADPH + H+ (R05688, EC 1.1.1.267). Catalysed by 1-deoxy-D-xylulose-5-phosphate reductoisomerase: dxr (DICTH_1071).
(3) 2-C-Methyl-D-erythritol 4-phosphate <=> 4-(Cytidine 5'-diphospho)-2-C-methyl-D-erythritol. 2-C-Methyl-D-erythritol 4-phosphate + CTP <=> 4-(Cytidine 5'-diphospho)-2-C-methyl-D-erythritol + Diphosphate (R05633, EC 2.7.7.60). Catalysed by 2-C-methyl-D-erythritol 4-phosphate cytidylyltransferase: ispD (DICTH_1366).
(4) 4-(Cytidine 5'-diphospho)-2-C-methyl-D-erythritol <=> 2-Phospho-4-(cytidine 5'-diphospho)-2-C-methyl-D-erythritol. 4-(Cytidine 5'-diphospho)-2-C-methyl-D-erythritol + ATP <=> 2-Phospho-4-(cytidine 5'-diphospho)-2-C-methyl-D-erythritol + ADP (R05634, EC 2.7.1.148). Catalysed by 4-diphosphocytidyl-2-C-methyl-D-erythritol kinase: ispE (DICTH_1383).
(5) 2-Phospho-4-(cytidine 5'-diphospho)-2-C-methyl-D-erythritol <=> 2-C-Methyl-D-erythritol 2,4-cyclodiphosphate. 2-Phospho-4-(cytidine 5'-diphospho)-2-C-methyl-D-erythritol <=> 2-C-Methyl-D-erythritol 2,4-cyclodiphosphate + CMP (R05637, EC 4.6.1.12). Catalysed by 2-C-methyl-D-erythritol 2,4-cyclodiphosphate synthase: ispF (DICTH_1365).
(6) 2-C-Methyl-D-erythritol 2,4-cyclodiphosphate <=> 1-Hydroxy-2-methyl-2-butenyl 4-diphosphate. 2-C-Methyl-D-erythritol 2,4-cyclodiphosphate + 2 Reduced ferredoxin <=> 1-Hydroxy-2-methyl-2-butenyl 4-diphosphate + H2O + 2 Oxidized ferredoxin (R08689, EC 1.17.7.1). Catalysed by (E)-4-hydroxy-3-methylbut-2-enyl-diphosphate synthase: ispG (DICTH_0639). Alternatively: 1-Hydroxy-2-methyl-2-butenyl 4-diphosphate + H2O + Oxidized flavodoxin <=> 2-C-Methyl-D-erythritol 2,4-cyclodiphosphate + Reduced flavodoxin (R10859, EC 1.17.7.3). Catalysed by (E)-4-hydroxy-3-methylbut-2-enyl-diphosphate synthase: ispG.
(7) 1-Hydroxy-2-methyl-2-butenyl 4-diphosphate <=> Isopentenyl diphosphate. 1-Hydroxy-2-methyl-2-butenyl 4-diphosphate + 2 Reduced ferredoxin + 2 H+ <=> Isopentenyl diphosphate + 2 Oxidized ferredoxin + H2O (R05884, EC 1.17.7.4). Catalysed by 4-hydroxy-3-methylbut-2-en-1-yl diphosphate reductase: ispH (DICTH_1030).
(8) Isopentenyl diphosphate <=> Dimethylallyl diphosphate. Reaction R01123. No gene is listed for this step.

[Reaction sequence 27 (genes listed for only part of it)]
(1) Malonyl-[acyl-carrier protein] <=> Malonyl-[acp] methyl ester. Reaction R09543. No gene is listed for this step.
(2) Malonyl-[acp] methyl ester <=> 3-Ketoglutaryl-[acp] methyl ester. Malonyl-[acp] methyl ester + Malonyl-[acyl-carrier protein] <=> 3-Ketoglutaryl-[acp] methyl ester + CO2 + Acyl-carrier protein (R10115, EC 2.3.1.179). Catalysed by 3-oxoacyl-[acyl-carrier-protein] synthase II: DICTH_0796.
(3) 3-Ketoglutaryl-[acp] methyl ester <=> 3-Hydroxyglutaryl-[acp] methyl ester. 3-Ketoglutaryl-[acp] methyl ester + NADPH + H+ <=> 3-Hydroxyglutaryl-[acp] methyl ester + NADP+ (R10116, EC 1.1.1.100). Catalysed by 3-oxoacyl-[acyl-carrier protein] reductase: DICTH_0308, fabG.
(4) 3-Hydroxyglutaryl-[acp] methyl ester <=> Enoylglutaryl-[acp] methyl ester. 3-Hydroxyglutaryl-[acp] methyl ester <=> Enoylglutaryl-[acp] methyl ester + H2O (R10117, EC 4.2.1.59). Catalysed by 3-hydroxyacyl-[acyl-carrier-protein] dehydratase: fabZ.
(5) Enoylglutaryl-[acp] methyl ester <=> Glutaryl-[acp] methyl ester. Enoylglutaryl-[acp] methyl ester + NADPH + H+ <=> Glutaryl-[acp] methyl ester + NADP+ (R10118, EC 1.3.1.10). Catalysed by enoyl-[acyl-carrier protein] reductase I: DICTH_0279.
(6) Glutaryl-[acp] methyl ester <=> 3-Ketopimeloyl-[acp] methyl ester. Glutaryl-[acp] methyl ester + Malonyl-[acyl-carrier protein] <=> 3-Ketopimeloyl-[acp] methyl ester + CO2 + Acyl-carrier protein (R10119, EC 2.3.1.179). Catalysed by 3-oxoacyl-[acyl-carrier-protein] synthase II: DICTH_0796.
(7) 3-Ketopimeloyl-[acp] methyl ester <=> 3-Hydroxypimeloyl-[acp] methyl ester. 3-Ketopimeloyl-[acp] methyl ester + NADPH + H+ <=> 3-Hydroxypimeloyl-[acp] methyl ester + NADP+ (R10120, EC 1.1.1.100). Catalysed by 3-oxoacyl-[acyl-carrier protein] reductase: DICTH_0308, fabG.
(8) 3-Hydroxypimeloyl-[acp] methyl ester <=> Enoylpimeloyl-[acp] methyl ester. 3-Hydroxypimeloyl-[acp] methyl ester <=> Enoylpimeloyl-[acp] methyl ester + H2O (R10121, EC 4.2.1.59). Catalysed by 3-hydroxyacyl-[acyl-carrier-protein] dehydratase: fabZ.
(9) Enoylpimeloyl-[acp] methyl ester <=> Pimeloyl-[acyl-carrier protein] methyl ester. Enoylpimeloyl-[acp] methyl ester + NADPH + H+ <=> Pimeloyl-[acyl-carrier protein] methyl ester + NADP+ (R10122, EC 1.3.1.10). Catalysed by enoyl-[acyl-carrier protein] reductase I: DICTH_0279.
(10) Pimeloyl-[acyl-carrier protein] methyl ester <=> Pimeloyl-[acyl-carrier protein]. Reaction R09725. No gene is listed for this step.

[Reaction sequence 28]
(1) L-Glutamine <=> Carbamoyl phosphate. 2 ATP + L-Glutamine + HCO3- + H2O <=> 2 ADP + Orthophosphate + L-Glutamate + Carbamoyl phosphate (R00575, EC 6.3.5.5). Catalysed by carbamoyl-phosphate synthase large subunit: carB (DICTH_1672); carbamoyl-phosphate synthase small subunit: carA (DICTH_1673).
(2) Carbamoyl phosphate <=> N-Carbamoyl-L-aspartate. Carbamoyl phosphate + L-Aspartate <=> Orthophosphate + N-Carbamoyl-L-aspartate (R01397, EC 2.1.3.2). Catalysed by aspartate carbamoyltransferase catalytic subunit: pyrB (DICTH_1465).
(3) N-Carbamoyl-L-aspartate <=> (S)-Dihydroorotate. (S)-Dihydroorotate + H2O <=> N-Carbamoyl-L-aspartate (R01993, EC 3.5.2.3). Catalysed by dihydroorotase: DICTH_1464.
(4) (S)-Dihydroorotate <=> Orotate. (S)-Dihydroorotate + Fumarate <=> Orotate + Succinate (R01867, EC 1.3.98.1). Catalysed by dihydroorotate dehydrogenase (fumarate): DICTH_0323. Alternatively: (S)-Dihydroorotate + NAD+ <=> Orotate + H+ + NADH (R01869, EC 1.3.1.14). Catalysed by dihydroorotate dehydrogenase electron transfer subunit: DICTH_1463; dihydroorotate dehydrogenase (NAD+) catalytic subunit: DICTH_1462.
(5) Orotate + 5-Phospho-alpha-D-ribose 1-diphosphate <=> Orotidine 5'-phosphate. Orotidine 5'-phosphate + Diphosphate <=> Orotate + 5-Phospho-alpha-D-ribose 1-diphosphate (R01870, EC 2.4.2.10). Catalysed by orotate phosphoribosyltransferase: pyrE (DICTH_0774).
(6) Orotidine 5'-phosphate <=> UMP. Orotidine 5'-phosphate <=> UMP + CO2 (R00965, EC 4.1.1.23). Catalysed by orotidine-5'-phosphate decarboxylase: pyrF (DICTH_1461).

[Reaction sequence 29 (genes listed for only part of it)]
(1) L-Aspartate <=> 4-Phospho-L-aspartate. Reaction R00480 (DICTH_1256), as in step 1 of reaction sequence 5.
(2) 4-Phospho-L-aspartate <=> L-Aspartate 4-semialdehyde. Reaction R02291 (asd), as in step 2 of reaction sequence 5.
(3) L-Aspartate 4-semialdehyde <=> L-Homoserine. Reaction R01773 (DICTH_1252), as in step 3 of reaction sequence 8. Alternatively: Reaction R01775 (DICTH_1252), as in step 3 of reaction sequence 8.
(4) L-Homoserine <=> O-Succinyl-L-homoserine. Reaction R01777. No gene is listed for this step.
(5) O-Succinyl-L-homoserine <=> L-Cystathionine. Reaction R03260. No gene is listed for this step.
(6) From the product of step 3: L-Homoserine <=> O-Phospho-L-homoserine. Reaction R01771 (thrB), as in step 4 of reaction sequence 8.
(7) O-Phospho-L-homoserine <=> L-Cystathionine. Reaction R13363. No gene is listed for this step.
(8) L-Cystathionine <=> L-Homocysteine. Reaction R01286. No gene is listed for this step.
(9) L-Homocysteine <=> L-Methionine. 5-Methyltetrahydrofolate + L-Homocysteine <=> Tetrahydrofolate + L-Methionine (R00946, EC 2.1.1.13). Catalysed by 5-methyltetrahydrofolate--homocysteine methyltransferase: DICTH_1778. Alternatively: 5-Methyltetrahydropteroyltri-L-glutamate + L-Homocysteine <=> Tetrahydropteroyltri-L-glutamate + L-Methionine (R04405, EC 2.1.1.14). Catalysed by 5-methyltetrahydropteroyltriglutamate--homocysteine methyltransferase: DICTH_1645, DICTH_1646.

[Reaction sequence 30 (genes listed for only part of it)]
(1) Phosphoenolpyruvate + D-Erythrose 4-phosphate <=> 2-Dehydro-3-deoxy-D-arabino-heptonate 7-phosphate. Phosphoenolpyruvate + D-Erythrose 4-phosphate + H2O <=> 2-Dehydro-3-deoxy-D-arabino-heptonate 7-phosphate + Orthophosphate (R01826, EC 2.5.1.54). Catalysed by 3-deoxy-7-phosphoheptulonate synthase: aroF (DICTH_0915).
(2) 2-Dehydro-3-deoxy-D-arabino-heptonate 7-phosphate <=> 3-Dehydroquinate. 2-Dehydro-3-deoxy-D-arabino-heptonate 7-phosphate <=> 3-Dehydroquinate + Orthophosphate (R03083, EC 4.2.3.4). Catalysed by 3-dehydroquinate synthase: aroB (DICTH_0914).
(3) 3-Dehydroquinate <=> 3-Dehydroshikimate. 3-Dehydroquinate <=> 3-Dehydroshikimate + H2O (R03084, EC 4.2.1.10). Catalysed by 3-dehydroquinate dehydratase II: aroQ (DICTH_1347).
(4) 3-Dehydroshikimate <=> Shikimate. Reaction R02413. No gene is listed for this step.
(5) Shikimate <=> Shikimate 3-phosphate. ATP + Shikimate <=> ADP + Shikimate 3-phosphate (R02412, EC 2.7.1.71). Catalysed by shikimate kinase: aroK (DICTH_1348).
(6) Shikimate 3-phosphate <=> 5-O-(1-Carboxyvinyl)-3-phosphoshikimate. Phosphoenolpyruvate + Shikimate 3-phosphate <=> Orthophosphate + 5-O-(1-Carboxyvinyl)-3-phosphoshikimate (R03460, EC 2.5.1.19). Catalysed by 3-phosphoshikimate 1-carboxyvinyltransferase: aroA (DICTH_0917).
(7) 5-O-(1-Carboxyvinyl)-3-phosphoshikimate <=> Chorismate. 5-O-(1-Carboxyvinyl)-3-phosphoshikimate <=> Chorismate + Orthophosphate (R01714, EC 4.2.3.5). Catalysed by chorismate synthase: aroC (DICTH_0913).

[Reaction sequence 31 (genes listed for only part of it)]
(1) Sulfur-carrier protein <=> Adenylyl-[sulfur-carrier protein]. Sulfur-carrier protein + ATP <=> Adenylyl-[sulfur-carrier protein] + Diphosphate (R07459, EC 2.7.7.73). Catalysed by sulfur carrier protein ThiS adenylyltransferase: thiF (DICTH_1551).
(2) Adenylyl-[sulfur-carrier protein] <=> Thiocarboxy-[sulfur-carrier protein]. Reaction R07461. No gene is listed for this step.
(3) New starting compound: L-Tyrosine <=> Iminoglycine. L-Tyrosine + S-Adenosyl-L-methionine + Reduced acceptor <=> Iminoglycine + 4-Cresol + 5'-Deoxyadenosine + L-Methionine + Acceptor (R10246, EC 4.1.99.19). Catalysed by 2-iminoacetate synthase: thiH (DICTH_1550).
(4) 1-Deoxy-D-xylulose 5-phosphate + Iminoglycine + Thiocarboxy-[sulfur-carrier protein] <=> 2-[(2R,5Z)-2-Carboxy-4-methylthiazol-5(2H)-ylidene]ethyl phosphate. 1-Deoxy-D-xylulose 5-phosphate + Iminoglycine + Thiocarboxy-[sulfur-carrier protein] <=> 2-[(2R,5Z)-2-Carboxy-4-methylthiazol-5(2H)-ylidene]ethyl phosphate + Sulfur-carrier protein + 2 H2O (R10247, EC 2.8.1.10). Catalysed by thiazole synthase: thiG (DICTH_1549).
(5) 2-[(2R,5Z)-2-Carboxy-4-methylthiazol-5(2H)-ylidene]ethyl phosphate <=> 2-(2-Carboxy-4-methylthiazol-5-yl)ethyl phosphate. Reaction R09977. No gene is listed for this step.
(6) New starting compound: Aminoimidazole ribotide <=> 4-Amino-2-methyl-5-(phosphooxymethyl)pyrimidine. Aminoimidazole ribotide + S-Adenosyl-L-methionine <=> 4-Amino-2-methyl-5-(phosphooxymethyl)pyrimidine + 5'-Deoxyadenosine + L-Methionine + Formate + CO (R03472, EC 4.1.99.17). Catalysed by phosphomethylpyrimidine synthase: DICTH_1553.
(7) 4-Amino-2-methyl-5-(phosphooxymethyl)pyrimidine <=> 4-Amino-5-hydroxymethyl-2-methylpyrimidine diphosphate. ATP + 4-Amino-2-methyl-5-(phosphooxymethyl)pyrimidine <=> ADP + 4-Amino-5-hydroxymethyl-2-methylpyrimidine diphosphate (R04509, EC 2.7.4.7). Catalysed by hydroxymethylpyrimidine/phosphomethylpyrimidine kinase: DICTH_1554.

Name of this pathway: Metabolic pathways - Dictyoglomus thermophilum
KEGG pathway dth01100
